KBase model GCF_000022325.1: D-Alanine metabolism
Organism: Caldicellulosiruptor bescii DSM 6725
3 reactions and 1 gene.
The model file names no subsystems; reactions are grouped by the subsystem or pathway that their identifiers have in BiGG, VMH, KEGG or MetaCyc, so a group may be only a fragment of its pathway.

reaction | equation | compartment | EC | gene rule | PMID
alanine racemase | L-Alanine ⇌ D-Alanine | cytosol | 5.1.1.1 | alr | -
D-AlanineD-Alanine ligase (ADP-forming) | ATP + 2 D-Alanine → ADP + Phosphate + H+ + Ala-Ala | cytosol | 6.3.2.4 | - | -
D-Alanine:2-oxoglutarate aminotransferase | Pyruvate + D-Glutamate → 2-Oxoglutarate + D-Alanine | cytosol | 2.6.1.21 | - | -